ABC transporters - Brucella abortus A13334
KEGG pathway baa02010
Organism: Brucella abortus A13334 (Prokaryotes > Bacteria > Alphaproteobacteria > Brucella)
Projected from a reference pathway through KEGG orthologs, so not all of it need apply to this organism.
Class: Environmental Information Processing > Membrane transport

Interactions and regulation (reference wiring, genes placed by orthology)
  Key: -> activation, -| inhibition, => induced expression, =| repressed expression, --- binding, -+- dissociation, ..> indirect effect, -/- lost interaction, ... state change.
  Sulfate/Thiosulfate is linked to the complex of BAA13334_I00292 [cysA] + BAA13334_I00294 [cysW]/BAA13334_I01854 [cysW] + BAA13334_I00295 [cysU]/BAA13334_I01852 [cysU] + BAA13334_I01850 [cysP] (relation type not given)
  Orthophosphate is linked to the complex of BAA13334_I00551 [pstB] + BAA13334_I00552 [pstA] + BAA13334_I00555 [pstC] + BAA13334_I00558 [pstS] (relation type not given)
  Alkanesulfonate is linked to the complex of BAA13334_II00191 [ssuB]/BAA13334_II01642 [ssuB] + BAA13334_II00192 [ssuC]/BAA13334_II01643 [ssuC] + BAA13334_II00190 [ssuA]/BAA13334_II01645 [ssuA] (relation type not given)
  4-Amino-5-hydroxymethyl-2-methylpyrimidine/N-Formyl-4-amino-5-aminomethyl-2-methylpyrimidine is linked to the complex of BAA13334_I00125 [thiX] + BAA13334_I00121 [thiY] (relation type not given)
  Thiamine is linked to the complex of BAA13334_I01167 [thiQ] + BAA13334_I01169 [thiP] + BAA13334_I01172 [thiB] (relation type not given)
  Fe3+ is linked to the complex of BAA13334_II01047 [afuC]/BAA13334_II01084 [afuC] + BAA13334_II01046 [afuB]/BAA13334_II01086 [afuB] + BAA13334_II01043 [afuA]/BAA13334_II01085 [afuA] (relation type not given)
  Molybdate is linked to the complex of BAA13334_II00353 [modC] + BAA13334_II00352 [modB] + BAA13334_II00350 [modA] (relation type not given)
  L-Cystine is linked to the complex of BAA13334_II01108 [tcyC] + BAA13334_II01109 [tcyB] + BAA13334_II01110 [tcyA] (relation type not given)
  L-Amino acid is linked to the complex of BAA13334_I00856 [aapP]/BAA13334_I02773 [aapP] + BAA13334_I02775 [aapM] + BAA13334_I02779 [aapQ] + BAA13334_I02780 [aapJ]/BAA13334_II00679 [aapJ] (relation type not given)
  Mannopine is linked to the complex of BAA13334_II00052 [attB] + BAA13334_II00055 [attA1] + BAA13334_II00050 [attC] + BAA13334_II00053 [attA2] (relation type not given)
  Putrescine is linked to the complex of BAA13334_I01406 [potI] + BAA13334_I01402 [potG] + BAA13334_I01398 [potF] + BAA13334_I01404 [potH] (relation type not given)
  Maltose/Maltodextrin is linked to BAA13334_II01348 [malK] group (BAA13334_II01348 [malK], BAA13334_II01609 [malK], BAA13334_I00075 [msmX], BAA13334_II00182 [msmX], BAA13334_II01001 [msmX], BAA13334_II01103 [msmX]) (relation type not given)
  Betaine/Choline/L-Proline is linked to the complex of BAA13334_I01445 [proV]/BAA13334_II01013 [proV] + BAA13334_I01447 [proW]/BAA13334_II01016 [proW] + BAA13334_I01448 [proX]/BAA13334_II01017 [proX] (relation type not given)
  Betaine/Choline/L-Proline is linked to the complex of BAA13334_I00103 [opuBD]/BAA13334_I00105 [opuBD] + BAA13334_I00100 [opuC] (relation type not given)
  Galactose oligosaccharide/Cyclomaltodextrin/Maltodextrin is linked to BAA13334_II01348 [malK] group (relation type not given)
  L-Valine/L-Leucine/L-Isoleucine is linked to the complex of BAA13334_I01128 [livF] group (BAA13334_I01128 [livF], BAA13334_II00170 [livF], BAA13334_II00203 [livF], BAA13334_II00260 [livF], BAA13334_II00666 [livF], BAA13334_II01152 [livF], BAA13334_II01513 [livF]) + BAA13334_II00168 [livG] group (BAA13334_II00168 [livG], BAA13334_II01515 [livG], BAA13334_I01126 [livG], BAA13334_II00202 [livG], BAA13334_II00258 [livG], BAA13334_II00667 [livG], BAA13334_II01153 [livG]) + BAA13334_I01124 [livM] group (BAA13334_I01124 [livM], BAA13334_II00168 [livG], BAA13334_II00201 [livM], BAA13334_II00256 [livM], BAA13334_II00664 [livM], BAA13334_II01156 [livM], BAA13334_II01515 [livG]) + BAA13334_I01122 [livH] group (BAA13334_I01122 [livH], BAA13334_II00166 [livH], BAA13334_II00200 [livH], BAA13334_II00255 [livH], BAA13334_II00665 [livH], BAA13334_II01158 [livH], BAA13334_II01516 [livH]) + BAA13334_I00455 [livK] group (BAA13334_I00455 [livK], BAA13334_I01130 [livK], BAA13334_I01134 [livK], BAA13334_I01913 [livK], BAA13334_II00163 [livK], BAA13334_II00198 [livK], BAA13334_II00253 [livK], BAA13334_II00669 [livK], BAA13334_II01160 [livK], BAA13334_II01507 [livK], BAA13334_II01518 [livK]) (relation type not given)
  Melibiose/Raffinose/Isomaltotriose is linked to the complex of BAA13334_I00075 [msmX] group (BAA13334_I00075 [msmX], BAA13334_II00182 [msmX], BAA13334_II01001 [msmX], BAA13334_II01103 [msmX]) + BAA13334_II01350 [msmG] + BAA13334_II01351 [msmF] + BAA13334_II01353 [msmE] (relation type not given)
  Mannitol/D-Sorbitol is linked to BAA13334_II01348 [malK] group (relation type not given)
  D-Methionine is linked to the complex of BAA13334_II00655 [metN] + BAA13334_II00653 [metI] + BAA13334_I00493 [metQ]/BAA13334_II00656 [metQ] (relation type not given)
  Sucrose/Maltose/alpha,alpha-Trehalose is linked to BAA13334_I00075 [msmX] group (relation type not given)
  Oligopeptide is linked to the complex of BAA13334_II01329 [oppF] + BAA13334_II01326 [oppC] + BAA13334_II01324 [oppB] + BAA13334_II01320 [oppA]/BAA13334_II01323 [oppA] (relation type not given)
  Dipeptide/Heme/5-Aminolevulinate is linked to the complex of BAA13334_I01443 [dppF] + BAA13334_I01442 [dppD] + BAA13334_I01441 [dppC] + BAA13334_I01440 [dppB] + BAA13334_I01438 [dppA] (relation type not given)
  alpha,alpha-Trehalose/Maltose is linked to the complex of BAA13334_II01348 [malK]/BAA13334_II01609 [malK] + BAA13334_II01611 [thuG] + BAA13334_II01613 [thuF] + BAA13334_II01614 [thuE] (relation type not given)
  Nickel(2+) is linked to the complex of BAA13334_II00919 [nikE] + BAA13334_II00918 [nikD] + BAA13334_II00917 [nikC] + BAA13334_II00916 [nikB] + BAA13334_II00914 [nikA]/BAA13334_II00915 [nikA] (relation type not given)
  Cellobiose is linked to BAA13334_I00075 [msmX] group (relation type not given)
  alpha-1,5-L-Arabinobiose/alpha-1,5-L-Arabinotriose/alpha-1,5-L-Arabinotetraose is linked to BAA13334_I00075 [msmX] group (relation type not given)
  Chitobiose is linked to BAA13334_I00075 [msmX] group (relation type not given)
  Phospholipid is linked to the complex of BAA13334_I02346 [mlaF] + BAA13334_I02348 [mlaE] + BAA13334_I02344 [mlaD] (relation type not given)
  D-Glucose/D-Mannose is linked to the complex of BAA13334_I00075 [msmX] group + BAA13334_II01102 [gtsC] + BAA13334_II01099 [gtsB] + BAA13334_II01097 [gtsA] (relation type not given)
  Adenosine/Inosine/Uridine is linked to the complex of BAA13334_II00229 [bmpA]/BAA13334_II01286 [bmpA] + BAA13334_II00225 [nupC]/BAA13334_II01284 [nupC] + BAA13334_II00228 [nupA]/BAA13334_II01281 [nupA] + BAA13334_II00224 [nupB]/BAA13334_II01282 [nupB] (relation type not given)
  D-Xylose is linked to the complex of BAA13334_II00124 [xylG]/BAA13334_II01672 [xylG] + BAA13334_II00126 [xylH]/BAA13334_II01670 [xylH] + BAA13334_II00123 [xylF]/BAA13334_II01673 [xylF] (relation type not given)
  AI-2/D-Ribose/D-Xylose is linked to the complex of BAA13334_I03083 [rbsA]/BAA13334_II00598 [rbsA] + BAA13334_I03082 [rbsC]/BAA13334_II00599 [rbsC]/BAA13334_II00601 [rbsC] + BAA13334_I03080 [rbsB]/BAA13334_II00596 [rbsB]/BAA13334_II00597 [rbsB] (relation type not given)
  Erythritol is linked to the complex of BAA13334_II00829 [eryE] + BAA13334_II00831 [eryF] + BAA13334_II00833 [eryG] (relation type not given)
  Xylitol is linked to the complex of BAA13334_I01365 [xltA] + BAA13334_I01366 [xltB] + BAA13334_I01367 [xltC] (relation type not given)
  sn-Glycerol 3-phosphate is linked to the complex of BAA13334_II01144 [ugpC] + BAA13334_II01146 [ugpE] + BAA13334_II01147 [ugpA] + BAA13334_II01149 [ugpB] (relation type not given)

Genes
  BAA13334_I01850: sulfate ABC transporter, sulfate-binding protein [K02048]
  BAA13334_I00298: sulfate ABC transporter, sulfate-binding protein [K23163]
  BAA13334_I00295: sulfate ABC transporter, permease CysT [K02046]
  BAA13334_I01852: sulfate ABC transporter, permease protein CysT [K02046]
  BAA13334_I00294: sulfate ABC transporter [K02047]
  BAA13334_I01854: sulfate ABC transporter [K02047]
  BAA13334_I00292: sulfate ABC transporter, ATP-binding protein [K02045; EC 7.3.2.3]
  BAA13334_II00190: Bacterial extracellular solute-binding protein, family 3 [K15553]
  BAA13334_II01645: sulfonate/nitrate/taurine transport system substrate-binding protein [K15553]
  BAA13334_II00192: ABC transporter related protein [K15554]
  BAA13334_II01643: Binding-protein-dependent transport systems inner membrane component [K15554]
  BAA13334_II00191: ABC transporter related protein [K15555; EC 7.6.2.14]
  BAA13334_II01642: ABC transporter ATP-binding protein [K15555; EC 7.6.2.14]
  BAA13334_I00121: NLPA lipoprotein [K15598]
  BAA13334_I00125: binding-protein-dependent transport system inner membrane component [K15599]
  BAA13334_II00350: molybdate ABC transporter, periplasmic molybdate-binding protein [K02020]
  BAA13334_II00352: molybdate ABC transporter permease protein [K02018]
  BAA13334_II00353: molybdate ABC transporter, ATP-binding protein [K02017; EC 7.3.2.5]
  BAA13334_II01043: iron(III)-binding periplasmic protein precursor [K02012]
  BAA13334_II01085: iron(III) transport system substrate-binding protein [K02012]
  BAA13334_II01046: binding-protein-dependent transport system inner membrane component [K02011]
  BAA13334_II01086: Binding-protein-dependent transport systems inner membrane component [K02011]
  BAA13334_II01047: Fe(3+) ions import ATP-binding protein fbpC [K02010; EC 7.2.2.7]
  BAA13334_II01084: uridine kinase [K02010; EC 7.2.2.7]
  BAA13334_I01172: thiamin/thiamine pyrophosphate ABC transporter, thiamin/thiamine pyrophosphate-binding protein [K02064]
  BAA13334_I01169: thiamin/thiamine pyrophosphate ABC transporter, permease [K02063]
  BAA13334_I01167: thiamine import ATP-binding protein thiQ [K02062; EC 7.6.2.15]
  BAA13334_I01398: Spermidine/putrescine-binding periplasmic protein [K11073]
  BAA13334_I01406: putrescine transport system permease [K11074]
  BAA13334_I01404: binding-protein-dependent transport system inner membrane component [K11075]
  BAA13334_I01402: polyamine ABC transporter, ATP-binding protein [K11076; EC 7.6.2.16]
  BAA13334_II00050: mannopine transport system substrate-binding protein [K11077]
  BAA13334_II00052: binding-protein-dependent transport system inner membrane component [K11078]
  BAA13334_II00053: mannopine transport system permease [K11079]
  BAA13334_II00055: spermidine/putrescine ABC transporter ATP-binding protein [K11080]
  BAA13334_I01448: ABC-type proline/glycine betaine transport system [K02002]
  BAA13334_II01017: ABC-type proline/glycine betaine transport systems, periplasmic component [K02002]
  BAA13334_I01447: binding-protein-dependent transport system inner membrane component [K02001]
  BAA13334_II01016: glycine betaine/proline transport system permease [K02001]
  BAA13334_I01445: choline ABC transporter, ATP-binding protein [K02000; EC 7.6.2.9]
  BAA13334_II01013: glycine betaine/L-proline ABC transporter [K02000; EC 7.6.2.9]
  BAA13334_I00100: osmoprotectant transport system substrate-binding protein [K05845]
  BAA13334_I00103: binding-protein-dependent transport systems inner membrane component [K05846]
  BAA13334_I00105: osmoprotectant transport system permease [K05846]
  BAA13334_I00104: ATP/GTP-binding site domain-containing protein
  BAA13334_II01348: N-Acetyl-D-glucosamine ABC transport system ATP-binding protein [K10111; EC 7.5.2.-]
  BAA13334_II01609: ABC transporter [K10111; EC 7.5.2.-]
  BAA13334_I00075: sugar ABC transporter [K10112; EC 7.5.2.-]
  BAA13334_II00182: ABC-type sugar transport systems, ATPase component [K10112; EC 7.5.2.-]
  BAA13334_II01001: SN-glycerol-3-phosphate transport ATP-binding protein UGPC [K10112; EC 7.5.2.-]
  BAA13334_II01103: glucose ABC transporter ATPase [K10112; EC 7.5.2.-]
  BAA13334_II01353: extracellular solute-binding protein [K10117]
  BAA13334_II01351: multiple sugar transport system permease [K10118]
  BAA13334_II01350: Maltose transport system permease protein MALG [K10119]
  BAA13334_II01614: sugar ABC transporter [K10236]
  BAA13334_II01613: binding-protein-dependent transport system inner membrane component [K10237]
  BAA13334_II01611: trehalose/maltose transporter, permease [K10238]
  BAA13334_II00696: sugar ABC transporter [K10546]
  BAA13334_II00701: multiple sugar transport system permease [K10547]
  BAA13334_II00699: putative ABC transporter [K10548; EC 7.5.2.-]
  BAA13334_I02344: mammalian cell entry related domain protein [K02067]
  BAA13334_I02348: ABC transport system permease [K02066]
  BAA13334_I02346: ABC transporter related protein [K02065]
  BAA13334_II00229: simple sugar transport system substrate-binding protein [K07335]
  BAA13334_II01286: simple sugar transport system substrate-binding protein [K07335]
  BAA13334_II00224: Bacterial inner-membrane translocator [K23535]
  BAA13334_II01282: inner-membrane translocator [K23535]
  BAA13334_II00225: inner-membrane translocator [K23536]
  BAA13334_II01284: simple sugar transport system permease [K23536]
  BAA13334_II00228: ABC-type uncharacterized transport systems, ATPase component [K23537]
  BAA13334_II01281: Rhodopsin-like GPCR superfamily [K23537]
  BAA13334_II01097: sugar-binding periplasmic protein precursor [K17315]
  BAA13334_II01099: putative starch degradation products transport system permease amyD [K17316]
  BAA13334_II01102: sugar ABC transporter, permease [K17317]
  BAA13334_I03080: ribose transport system substrate-binding protein [K10439]
  BAA13334_II00596: sugar ABC transporter [K10439]
  BAA13334_II00597: rhizopine-binding protein [K10439]
  BAA13334_I03082: ribose transport system permease [K10440]
  BAA13334_II00599: Bacterial inner-membrane translocator [K10440]
  BAA13334_II00601: sugar ABC transporter [K10440]
  BAA13334_I03083: ABC transporter [K10441; EC 7.5.2.7]
  BAA13334_II00598: simple sugar transport system ATP-binding protein [K10441; EC 7.5.2.7]
  BAA13334_II00123: D-xylose ABC transporter, D-xylose-binding protein [K10543]
  BAA13334_II01673: periplasmic binding protein/LacI transcriptional regulator [K10543]
  BAA13334_II00126: Bacterial inner-membrane translocator [K10544]
  BAA13334_II01670: simple sugar transport system permease [K10544]
  BAA13334_II00124: D-xylose ABC transporter, ATP-binding protein [K10545; EC 7.5.2.10]
  BAA13334_II01672: ABC transporter [K10545; EC 7.5.2.10]
  BAA13334_II00833: Periplasmic binding protein/LacI transcriptional regulator [K17202]
  BAA13334_II00831: ribose ABC transporter permease [K17203]
  BAA13334_II00829: erythritol ABC transporter 2, ATP-binding component [K17204]
  BAA13334_I01367: periplasmic binding protein/LacI transcriptional regulator [K17205]
  BAA13334_I01366: Ribose/xylose/arabinose/galactoside ABC-type transport systems, permease component [K17206]
  BAA13334_I01365: Ribose import ATP-binding protein rbsA [K17207]
  BAA13334_II01149: sn-glycerol-3-phosphate-binding periplasmic protein ugpB [K05813]
  BAA13334_II01147: sn-glycerol-3-phosphate transport system permease ugpA [K05814]
  BAA13334_II01146: sn-glycerol-3-phosphate transport system permease ugpE [K05815]
  BAA13334_II01144: sn-glycerol-3-phosphate import ATP-binding protein ugpC [K05816; EC 7.6.2.10]
  BAA13334_I00558: ABC-type phosphate transport system, periplasmic component [K02040]
  BAA13334_I00555: phosphate transport system permease [K02037]
  BAA13334_I00552: phosphate ABC transporter, permease protein PstA [K02038]
  BAA13334_I00551: phosphate ABC transporter, ATP-binding protein [K02036; EC 7.3.2.1]
  BAA13334_I02780: cationic amino acid ABC transporter [K09969]
  BAA13334_II00679: extracellular solute-binding protein family 3 [K09969]
  BAA13334_I02779: polar amino acid ABC transporter [K09970]
  BAA13334_I02775: amino acid ABC transporter, permease protein, 3-TM region, His/Glu/Gln/Arg/opine family protein [K09971]
  BAA13334_I00856: polar amino acid transport system ATP-binding protein [K09972; EC 7.4.2.1]
  BAA13334_I02773: general L-amino acid transport system ATP-binding protein [K09972; EC 7.4.2.1]
  BAA13334_II01110: polar amino acid transport system substrate-binding protein [K02424]
  BAA13334_II01109: polar amino acid ABC transporter [K10009]
  BAA13334_II01108: polar amino acid transport system ATP-binding protein [K10010; EC 7.4.2.1]
  BAA13334_I00455: Leu/Ile/Val-binding protein [K01999]
  BAA13334_I01130: Extracellular ligand-binding receptor [K01999]
  BAA13334_I01134: Extracellular ligand-binding receptor [K01999]
  BAA13334_I01913: extracellular ligand-binding receptor [K01999]
  BAA13334_II00163: ABC-type branched-chain amino acid transport systems, periplasmic component [K01999]
  BAA13334_II00198: Extracellular ligand-binding receptor [K01999]
  BAA13334_II00253: Leu/Ile/Val-binding protein family [K01999]
  BAA13334_II00669: Leu/Ile/Val-binding family protein [K01999]
  BAA13334_II01160: Leu/Ile/Val-binding protein [K01999]
  BAA13334_II01507: ABC-type branched-chain amino acid transport systems, periplasmic component [K01999]
  BAA13334_II01518: Extracellular ligand-binding receptor [K01999]
  BAA13334_I01122: branched-chain amino acid transport system permease [K01997]
  BAA13334_II00166: branched-chain amino acid transport system permease [K01997]
  BAA13334_II00200: Branched-chain amino acid ABC-type transport system, permease component [K01997]
  BAA13334_II00255: branched-chain amino acid transport system permease [K01997]
  BAA13334_II00665: Bacterial inner-membrane translocator [K01997]
  BAA13334_II01158: branched-chain amino acid transport system permease [K01997]
  BAA13334_II01516: branched-chain amino acid ABC transporter [K01997]
  BAA13334_I01124: inner-membrane translocator [K01998]
  BAA13334_II00168: branched-chain amino acid ABC transporter [K01995, K01998]
  BAA13334_II00201: ABC-type branched-chain amino acid transport system, permease component [K01998]
  BAA13334_II00256: branched-chain amino acid transport system permease [K01998]
  BAA13334_II00664: branched-chain amino acid transport system permease [K01998]
  BAA13334_II01156: branched-chain amino acid ABC transporter, permease protein [K01998]
  BAA13334_II01515: ABC-type branched-chain amino acid transport system, permease component [K01995, K01998]
  BAA13334_I01126: ABC transporter [K01995]
  BAA13334_II00202: branched-chain amino acid transport system ATP-binding protein [K01995]
  BAA13334_II00258: ABC transporter [K01995]
  BAA13334_II00667: branched-chain amino acid ABC transporter, ATP-binding protein [K01995]
  BAA13334_II01153: high-affinity branched-chain amino acid transport ATP-binding protein LIVG [K01995]
  BAA13334_I01128: branched-chain amino acid transport system ATP-binding protein [K01996]
  BAA13334_II00170: ABC transporter [K01996]
  BAA13334_II00203: ABC transporter [K01996]
  BAA13334_II00260: branched-chain amino acid transport system ATP-binding protein [K01996]
  BAA13334_II00666: Shikimate kinase [K01996]
  BAA13334_II01152: branched-chain amino acid transport system ATP-binding protein [K01996]
  BAA13334_II01513: ABC transporter [K01996]
  BAA13334_I00493: NLPA lipoprotein [K02073]
  BAA13334_II00656: lipoprotein [K02073]
  BAA13334_II00653: binding-protein-dependent transport system inner membrane component [K02072]
  BAA13334_II00655: D-methionine transport system ATP-binding protein [K02071]
  BAA13334_II01320: extracellular solute-binding protein [K15580]
  BAA13334_II01323: peptide/nickel transport system substrate-binding protein [K15580]
  BAA13334_II01324: oligopeptide transport system permease protein OPPB [K15581]
  BAA13334_II01326: peptide/nickel transport system permease [K15582]
  BAA13334_II01329: oligopeptide transport ATP-binding protein OPPD [K10823, K15583]
  BAA13334_I01438: extracellular solute-binding protein family 5 [K12368]
  BAA13334_I01440: dipeptide transport system permease protein dppB [K12369]
  BAA13334_I01441: binding-protein-dependent transport system inner membrane component [K12370]
  BAA13334_I01442: ABC peptide transporter [K12371]
  BAA13334_I01443: ABC-type oligopeptide transport system, ATPase component [K12372]
  BAA13334_II00914: nickel ABC transporter [K15584]
  BAA13334_II00915: nickel ABC transporter [K15584]
  BAA13334_II00916: nickel transporter permease NikB [K15585]
  BAA13334_II00917: binding-protein-dependent transport system inner membrane component [K15586]
  BAA13334_II00918: nickel transporter ATP-binding protein NikD [K15587; EC 7.2.2.11]
  BAA13334_II00919: nickel transporter ATP-binding protein NikE [K10824; EC 7.2.2.11]
  BAA13334_I00460: peptide/nickel transport system substrate-binding protein [K13893]
